Dioxin degradation in Geobacter sp. (strain FRC-32)
Subsystem of Path2Models BMID000000141124, a genome-scale metabolic model of Geobacter sp. (strain FRC-32). It holds 1 reaction and 1 gene.
The model assigns no subsystems; reactions are grouped by the KEGG pathway of their KEGG reaction, so a group may be only a fragment of its pathway. Arrows are two-way because the pipeline did not curate directions.

1. R03966 (MNXR59574_i), EC 5.3.2.-, 5.3.2.6
   (3E)-2-oxohex-3-enedioate <=> (3E)-2-oxohex-3-enedioate  (intracellular)
   Genes: Geob_1616
   KEGG R03966